One subsystem of bin_019 (David-Lee86/min-com-choc), a genome-scale metabolic model of an organism or community that the file does not name: 3 reactions and 2 genes.

- bis(guanylyl molybdopterin) cofactor + a bis(guanylyl molybdopterin) cofactor chaperone => a [bis(guanylyl molybdopterin) cofactor chaperone]-bis(guanylyl molybdopterin) cofactor in the cytosol. RXN-21562, no gene assigned.
- a [bis(guanylyl molybdopterin) cofactor chaperone]-bis(guanylyl molybdopterin) cofactor + a [bis(guanylyl molybdopterin) cofactor chaperone]-S-sulfanyl-L-cysteine + a reduced two electron carrier => a [bis(guanylyl molybdopterin) cofactor chaperone]-L-cysteine + sulfo-bis(guanylyl molybdopterin) cofactor + H2O + an oxidized electron carrier in the cytosol. RXN-21550, no gene assigned.
- L-cysteine + a [bis(guanylyl molybdopterin) cofactor chaperone]-L-cysteine => L-alanine + a [bis(guanylyl molybdopterin) cofactor chaperone]-S-sulfanyl-L-cysteine in the cytosol. IscS, encoded by (bin_019_contig15_801246_802745_-) or (bin_019_contig27_118861_120075_+).

Genes: bin_019_contig15_801246_802745_-, bin_019_contig27_118861_120075_+

Subsystem: bis(guanylyl molybdopterin) cofactor sulfurylation